One subsystem of 997890.6 (emmamglass/ProbioticsAndWomensHealth), a genome-scale metabolic model of Bacteroides uniformis CL03T12C37: 8 reactions and 10 genes.
The model file names no subsystems; reactions are grouped by the subsystem or pathway that their identifiers have in BiGG, VMH, KEGG or MetaCyc, so a group may be only a fragment of its pathway.
Gene identifiers with a prefix, such as bun:Bun01g_03490, appear to be sequence matches in KEGG and can belong to other species.

1. Udp-N-Acetylmuramoyl-L-Alanyl-D-Glutamyl-L-Lysine:Alanyl-D-Alanine Ligase (Adp-Forming), EC 6.3.2.10
   UDP-N-acetylmuramoyl-L-alanyl-D-glutamyl-L-lysine + ATP + Ala-Ala ⇌ UDP-N-acetylmuramoyl-L-alanyl-D-glutamyl-L-lysyl-D-alanyl-D-alanine + ADP + Phosphate + H+  (cytosol)
   Genes: bun:Bun01g_03490 or mmc:Mmcs_4665 or net:Neut_0908 or hmo:HM1_1592

2. Undecaprenyl-diphosphate phosphohydrolase, EC 3.6.1.27
   Bactoprenyl diphosphate + H2O → Phosphate + 2 H+ + Undecaprenylphosphate  (cytosol)
   Genes: bun:Bun01g_07640 or cpl:Cp3995_2019 or bcel:BcellWH2_01243

3. Udpmurac(Oyl-L-Ala-D-Gamma-Glu-L-Lys-D-Ala-D-Ala):Undecaprenyl-Phosphate Phospho-N-Acetylmuramoyl-Pentapeptide-Transferase, EC 2.7.8.13
   UDPMurAc(oyl-L-Ala-D-gamma-Glu-L-Lys-D-Ala-D-Ala) + Undecaprenylphosphate ⇌ MurAc(oyl-L-Ala-D-gamma-Glu-L-Lys-D-Ala-D-Ala)-diphospho- undecaprenol + UMP  (cytosol)
   Genes: bun:Bun01g_04450

4. Udp-N-Acetylmuramoyl-L-Alanyl-Gamma-D-Glutamyl-Meso-2,6-Diaminopimeloyl-D-Alanyl-D-Alanine:Undecaprenyl-Phosphate Phospho-N-Acetylmuramoyl-Pentapeptide-Transferase, EC 2.7.8.13
   Undecaprenylphosphate + UDP-N-acetylmuramoyl-L-alanyl-D-glutamyl-6-carboxy-L-lysyl-D-alanyl- D-alanine ⇌ UMP + Undecaprenyl-diphospho-N-acetylmuramoyl-L-alanyl-D-glutamyl-meso-2-6-diaminopimeloyl-D-alanyl-D-alanine  (cytosol)
   Genes: bun:Bun01g_04450

5. Udp-N-Acetyl-D-Glucosamine:Undecaprenyl-Diphospho-N-Acetylmuramoyl-L-Alanyl-Gamma-D-Glutamyl-Meso-2,6-Diaminopimeloyl-D-Alanyl-D-Alanine 4-Beta-N-Acetylglucosaminlytransferase, EC 2.4.1.227
   Undecaprenyl-diphospho-N-acetylmuramoyl-L-alanyl-D-glutamyl-meso-2-6-diaminopimeloyl-D-alanyl-D-alanine + UDP-N-acetylglucosamine ⇌ Undecaprenyl-diphospho-N-acetylmuramoyl--N-acetylglucosamine-L-ala-D-glu-meso-2-6-diaminopimeloyl-D-ala-D-ala + UDP  (cytosol)
   Genes: bun:Bun01g_04480 or lxy:O159_16300

6. Udp-N-Acetyl-D-Glucosamine:N-Acetyl-Alpha-D-Muramyl(Oyl-L-Ala-Gamma-D-Glu-L-Lys-D-Ala-D-Ala)-Diphosphoundecaprenol 4-Beta-N-Acetylglucosaminlytransferase, EC 2.4.1.227
   MurAc(oyl-L-Ala-D-gamma-Glu-L-Lys-D-Ala-D-Ala)-diphospho- undecaprenol + UDP-N-acetylglucosamine ⇌ Undecaprenyl-diphospho-N-acetylmuramoyl-(N-acetylglucosamine)-L-alanyl-gamma-D-glutamyl-L-lysyl-D-alanyl-D-alanine + UDP  (cytosol)
   Genes: bun:Bun01g_04480 or lxy:O159_16300

7. UDP-N-acetylmuramoyl-L-alanyl-D-glutamate:L-lysine ligase, EC 6.3.2.7
   ATP + L-Lysine + UDP-N-acetylmuramoyl-L-alanyl-D-glutamate → UDP-N-acetylmuramoyl-L-alanyl-gamma-D-glutamyl-L-lysine + ADP + Phosphate + H+  (cytosol)

8. UDP-N-acetylmuramoyl-L-alanyl-D-glutamyl-L-lysine:alanyl-D-alanine, EC 6.3.2.10
   UDP-N-acetylmuramoyl-L-alanyl-gamma-D-glutamyl-L-lysine + ATP + Ala-Ala → UDPMurAc(oyl-L-Ala-D-gamma-Glu-L-Lys-D-Ala-D-Ala) + ADP + Phosphate + H+  (cytosol)

Genes: bun:Bun01g_03490, mmc:Mmcs_4665, net:Neut_0908, hmo:HM1_1592, bun:Bun01g_04480, lxy:O159_16300, bun:Bun01g_07640, cpl:Cp3995_2019, bcel:BcellWH2_01243, bun:Bun01g_04450

Subsystem: Peptidoglycan biosynthesis